Pathway: Ribosome biogenesis in eukaryotes - Corynebacterium pseudotuberculosis 316
KEGG pathway cpg03008
Organism: Corynebacterium pseudotuberculosis 316 (Prokaryotes > Bacteria > Actinomycetota > Corynebacterium)
The steps and any description are KEGG's general ones. This genome's genes are matched to them by orthology.
Class: Genetic Information Processing > Translation

[Genes]
- CP316_06905: ribonuclease III [K03685; EC 3.1.26.3]
- CP316_08315: oligoribonuclease [K13288; EC 3.1.-.-]
